L-ascorbate degradation I (bacterial, anaerobic) in Edwardsiella ictaluri
Subsystem of Edwardsiella_ictaluri_Metacyc (JunGeng/Microbiota-D3), a genome-scale metabolic model of Edwardsiella ictaluri. It holds 4 reactions and 4 genes.

1. L-ascorbate-6-phosphate lactonase (RXN0-5214)
   L-ascorbate 6-phosphate + H2O -> 3-keto-L-gulonate 6-phosphate  (system)
   Genes: ulaG [WP_015872825.1]

2. 3-keto-L-gulonate-6-phosphate decarboxylase (RXN0-705), EC 4.1.1.85
   3-keto-L-gulonate 6-phosphate + H+ -> CO2 + L-xylulose 5-phosphate  (system)
   Genes: WP_015872829.1

3. L-ribulose-5-phosphate 3-epimerase (LXULRU5P-RXN), EC 5.1.3.22
   L-xylulose 5-phosphate -> L-ribulose 5-phosphate  (system)
   Genes: DB741_RS16895 [WP_015872830.1]

4. L-ribulose-5-phosphate 4-epimerase (RIBULPEPIM-RXN), EC 5.1.3.4
   L-ribulose 5-phosphate <-> D-xylulose 5-phosphate  (system)
   Genes: DB741_RS16900 [WP_015872831.1]